One subsystem of output_orthofinder_from_IAI1 (PaulineGHG/aucomana), a genome-scale metabolic model of an organism or community that the file does not name: 4 reactions and 5 genes.

1. 3,4-dihydroxy-2-butanone-4-phosphate synthase
   D-ribulose 5-phosphate -> H+ + formate + 1-deoxy-L-glycero-tetrulose 4-phosphate  (cytosol)
   Genes: EC042_3339

2. bifunctional riboflavin kinase and FAD synthetase
   FMN + H+ + ATP <-> FAD + diphosphate  (cytosol)
   Genes: EC042_0027

3. riboflavin synthase, alpha subunit
   H+ + 2 6,7-dimethyl-8-(1-D-ribityl)lumazine -> 5-amino-6-(D-ribitylamino)uracil + riboflavin  (cytosol)
   Genes: (EC042_1831) or (EC042_0450)

4. 2,5-diamino-6-(5-phosphoribitylamino)pyrimidin-4(3H)-one deaminase
   H+ + 2,5-diamino-6-(5-phospho-D-ribitylamino)pyrimidin-4(3H)-one + H2O -> 5-amino-6-(5-phospho-D-ribitylamino)uracil + ammonium  (cytosol)
   Genes: EC042_0449

Genes: EC042_3339, EC042_0027, EC042_1831, EC042_0450, EC042_0449

Subsystem: flavin biosynthesis II (archaea)